One subsystem of bin.7.orig (franciscozorrilla/metaGEM), a genome-scale metabolic model of an organism or community that the file does not name: 6 reactions and 1 gene.
The model file names no subsystems; reactions are grouped by the subsystem or pathway that their identifiers have in BiGG, VMH, KEGG or MetaCyc, so a group may be only a fragment of its pathway.

reaction | equation | compartment | EC | gene rule | PMID
Fatty acid oxidation (tetradecanoate) | ATP + 7 CoA + 6 FAD + 6 H2O + 6 NAD+ + Tetradecanoate (n-C14:0) -> 7 Acetyl-CoA + AMP + 6 FADH2 + 6 H+ + 6 NADH + Diphosphate | cytosol | - | NODE_1627_length_2663_cov_2_501917 | -
FAO10 | ATP + 9 CoA + 7 FAD + 8 H2O + 8 NAD+ + Octadecenoate (n-C18:1) -> 9 Acetyl-CoA + AMP + 7 FADH2 + 8 H+ + 8 NADH + Diphosphate | cytosol | - | NODE_1627_length_2663_cov_2_501917 | -
FAO11 | ATP + 8 CoA + 6 FAD + 7 H2O + Hexadecenoate (n-C16:1) + 7 NAD+ -> 8 Acetyl-CoA + AMP + 6 FADH2 + 7 H+ + 7 NADH + Diphosphate | cytosol | - | NODE_1627_length_2663_cov_2_501917 | -
Fatty acid oxidation (n-C16:0) | ATP + 8 CoA + 7 FAD + 7 H2O + Hexadecanoate (n-C16:0) + 7 NAD+ -> 8 Acetyl-CoA + AMP + 7 FADH2 + 7 H+ + 7 NADH + Diphosphate | cytosol | - | NODE_1627_length_2663_cov_2_501917 | -
Fatty acid synthase  n C180 | 3 H+ + Hexadecanoate (n-C16:0) + Malonyl-CoA + 2 NADPH -> CO2 + CoA + H2O + 2 NADP+ + Octadecanoate (n-C18:0) | cytosol | 2.3.1.85 | - | -
FAS200 | 3 H+ + Malonyl-CoA + 2 NADPH + Octadecanoate (n-C18:0) -> CO2 + CoA + H2O + 2 NADP+ + Arachidic acid | cytosol | - | - | -

Subsystem: Fatty Acid Metabolism